One subsystem of ARA (lmarmiesse/TIMViz), a genome-scale metabolic model of Arabidopsis thaliana: 12 reactions and 36 genes.

- 2 H+ + 2 NADPH + 2 oxygen + homomethionine -> 3 H2O + 4-methylthiobutanaldoxime + 2 NADP+ + CO2 in the cytosol. RXN-2206, encoded by GQT-190 or CYP79C1 or CYP79C2 or CYP79F2 or CYP79F1.
- 4-methylthiobutanaldoxime + NADP+ -> H+ + 4-methylthiobutanonitrile oxide + NADPH in the cytosol. RXN-11414, encoded by CYP83A1.
- 4-methylthiobutanonitrile oxide + glutathione -> 4-methylthiobutylhydroximoyl-glutathione in the cytosol. RXN-11422, no gene assigned.
- H2O + 4-methylthiobutylhydroximoyl-glutathione -> L-glutamate + 4-methylthiobutylhydroximoyl-cysteinylglycine in the cytosol. RXN-11430, no gene assigned.
- H2O + 4-methylthiobutylhydroximoyl-cysteinylglycine -> 4-methylthiobutylhydroximate + L-seryl-glycine in the cytosol. RXN-11438, encoded by TAT7 or AT5G36160 or AT4G28420 or AT4G28410 or TAT3 or GQT-2692 or GQT-2467 or SUR1.
- 4-methylthiobutylhydroximate + UDP-D-glucose -> H+ + UDP + 3-methylthiopropyl-desulfoglucosinolate in the cytosol. RXN-2208 (EC 2.4.1.195), encoded by UGT74F1 or UGT74F2 or GQT-3343 or GQT-3537 or UGT74B1.
- 3-methylthiopropyl-desulfoglucosinolate + phosphoadenosine-5'-phosphosulfate -> H+ + adenosine 3',5'-bisphosphate + 3-methylthiopropyl-glucosinolate in the cytosol. RXN-2209, encoded by SOT16 or SOT17 or SOT18.
- 3-methylthiopropyl-glucosinolate -> 3-methylsulfinylpropyl-glucosinolate in the cytosol. RXN-2221, encoded by FMO GS-OX3 or FMO GS-OX2 or FMO GS-OX1.
- 3-methylsulfinylpropyl-glucosinolate + oxygen -> H+ + 2-propenyl-glucosinolate + methanesulfonate in the cytosol. RXN-2222, encoded by AOP1 or AT1G52810 or GQT-667 or GQT-2637 or GQT-2304 or GQT-221 or GQT-1718 or AT1G28030 or AOP2.
- 3-methylsulfinylpropyl-glucosinolate -> 3-hydroxypropyl-glucosinolate in the cytosol. RXN-2223, encoded by GQT-1446 or AOP3.
- benzoyl-CoA + 3-hydroxypropyl-glucosinolate -> coenzyme A + 3-benzoyloxypropyl-glucosinolate in the cytosol. RXN-2224, no gene assigned.
- 3-hydroxypropyl-glucosinolate + sinapoyl-CoA -> coenzyme A + 3-sinapoyloxypropylglucosinolate in the cytosol. RXN-11445, no gene assigned.

Subsystem: glucosinolate biosynthesis from homomethionine